Fatty acid biosynthesis in Arabidopsis thaliana
Subsystem of AraGEM3 (AsaLap/PlantGEMs), a genome-scale metabolic model of Arabidopsis thaliana. It holds 72 reactions and 22 genes.

1. enoyl-[acyl-carrier protein] reductase [NADH], chloroplast, putative / NADH-dependent enoyl-ACP reductase, putative, EC 2.3.1.86
   Butyryl-[acp] + NAD+ ⇌ But-2-enoyl-[acyl-carrier protein] + NADH  (cytosol)

2. crotonoyl-[acyl-carrier-protein] hydratase, EC 4.2.1.58
   (3R)-3-Hydroxybutanoyl-[acyl-carrier protein] ⇌ But-2-enoyl-[acyl-carrier protein] + H2O_c  (cytosol)

3. fatty-acid synthase, EC 2.3.1.86
   (R)-3-Hydroxyhexanoyl-[acp] ⇌ trans-Hex-2-enoyl-[acp] + H2O_c  (cytosol)
   Genes: NF

4. fatty-acid synthase, EC 2.3.1.85, 4.2.1.58, 4.2.1.59
   (3R)-3-Hydroxyoctanoyl-[acyl-carrier protein] ⇌ trans-Oct-2-enoyl-[acp] + H2O_c  (cytosol)

5. fatty-acid synthase, EC 2.3.1.85, 4.2.1.58, 4.2.1.60
   (3R)-3-Hydroxydecanoyl-[acyl-carrier protein] ⇌ trans-Dec-2-enoyl-[acp] + H2O_c  (cytosol)

6. fatty-acid synthase, EC 2.3.1.85, 4.2.1.58, 4.2.1.60
   (R)-3-Hydroxydodecanoyl-[acp] ⇌ trans-Dodec-2-enoyl-[acp] + H2O_c  (cytosol)

7. fatty-acid synthase, EC 2.3.1.85
   (3R)-3-Hydroxytetradecanoyl-[acyl-carrier protein] ⇌ trans-Tetradec-2-enoyl-[acp] + H2O_c  (cytosol)

8. fatty-acid synthase, EC 2.3.1.85
   (3R)-3-Hydroxypalmitoyl-[acyl-carrier protein] ⇌ trans-Hexadec-2-enoyl-[acp] + H2O_c  (cytosol)

9. Oleoyl-[acyl-carrier-protein] hydrolase, EC 2.3.1.85
   Hexadecanoyl-[acp] + H2O_c ⇌ Acyl-carrier protein + Hexadecanoic acid  (cytosol)

10. 3-oxoacyl-[acyl-carrier-protein] synthase III, chloroplast / beta-ketoacyl-ACP synthase III / 3-ketoacyl-acyl carrier protein synthase III (KAS III), EC 2.3.1.179, 2.3.1.180, 2.3.1.38, 2.3.1.85, 2.3.1.86
   Acetyl-CoA + Acyl-carrier protein ⇌ CoA_c + Acetyl-[acyl-carrier protein]  (cytosol)
   Genes: KAS III [AT1G62640] or AT2G04540

11. 3-oxoacyl-[acyl-carrier-protein] synthase III, chloroplast / beta-ketoacyl-ACP synthase III / 3-ketoacyl-acyl carrier protein synthase III (KAS III), EC 2.3.1.179, 2.3.1.180, 2.3.1.85, 2.3.1.86
   Acetyl-[acyl-carrier protein] + Malonyl-[acyl-carrier protein] → Acetoacetyl-[acp] + CO2_c + Acyl-carrier protein  (cytosol)
   Genes: KAS III [AT1G62640] or AT2G04540

12. 3-oxoacyl-[acyl-carrier protein] reductase, chloroplast / 3-ketoacyl-acyl carrier protein reductase, EC 2.3.1.85, 2.3.1.86
   (3R)-3-Hydroxybutanoyl-[acyl-carrier protein] + NADP+ ⇌ Acetoacetyl-[acp] + NADPH  (cytosol)

13. expressed protein, EC 2.3.1.85, 2.3.1.86
   Malonyl-CoA + Acyl-carrier protein ⇌ CoA_c + Malonyl-[acyl-carrier protein]  (cytosol)

14. 3-oxoacyl-[acyl-carrier-protein] synthase III, chloroplast / beta-ketoacyl-ACP synthase III / 3-ketoacyl-acyl carrier protein synthase III (KAS III), EC 2.3.1.179, 2.3.1.180, 2.3.1.85, 2.3.1.86
   Dodecanoyl-[acyl-carrier protein] + Malonyl-[acyl-carrier protein] → 3-Oxotetradecanoyl-[acp] + CO2_c + Acyl-carrier protein  (cytosol)
   Genes: KAS III [AT1G62640] or AT2G04540

15. 3-oxoacyl-[acyl-carrier protein] reductase, chloroplast / 3-ketoacyl-acyl carrier protein reductase, EC 2.3.1.85, 2.3.1.86
   (3R)-3-Hydroxytetradecanoyl-[acyl-carrier protein] + NADP+ ⇌ 3-Oxotetradecanoyl-[acp] + NADPH  (cytosol)

16. 3-oxoacyl-[acyl-carrier-protein] synthase III, chloroplast / beta-ketoacyl-ACP synthase III / 3-ketoacyl-acyl carrier protein synthase III (KAS III), EC 2.3.1.179, 2.3.1.180, 2.3.1.85, 2.3.1.86
   Butyryl-[acp] + Malonyl-[acyl-carrier protein] → 3-Oxohexanoyl-[acp] + CO2_c + Acyl-carrier protein  (cytosol)
   Genes: KAS III [AT1G62640] or AT2G04540

17. 3-oxoacyl-[acyl-carrier protein] reductase, chloroplast / 3-ketoacyl-acyl carrier protein reductase, EC 2.3.1.85, 2.3.1.86
   (R)-3-Hydroxyhexanoyl-[acp] + NADP+ ⇌ 3-Oxohexanoyl-[acp] + NADPH  (cytosol)

18. 3-oxoacyl-[acyl-carrier-protein] synthase III, chloroplast / beta-ketoacyl-ACP synthase III / 3-ketoacyl-acyl carrier protein synthase III (KAS III), EC 2.3.1.179, 2.3.1.180, 2.3.1.85, 2.3.1.86
   Hexanoyl-[acp] + Malonyl-[acyl-carrier protein] → 3-Oxooctanoyl-[acp] + CO2_c + Acyl-carrier protein  (cytosol)
   Genes: KAS III [AT1G62640] or AT2G04540

19. 3-oxoacyl-[acyl-carrier protein] reductase, chloroplast / 3-ketoacyl-acyl carrier protein reductase, EC 2.3.1.85, 2.3.1.86
   (3R)-3-Hydroxyoctanoyl-[acyl-carrier protein] + NADP+ ⇌ 3-Oxooctanoyl-[acp] + NADPH  (cytosol)

20. 3-oxoacyl-[acyl-carrier-protein] synthase III, chloroplast / beta-ketoacyl-ACP synthase III / 3-ketoacyl-acyl carrier protein synthase III (KAS III), EC 2.3.1.179, 2.3.1.180, 2.3.1.85, 2.3.1.86
   Octanoyl-[acp] + Malonyl-[acyl-carrier protein] → 3-Oxodecanoyl-[acp] + CO2_c + Acyl-carrier protein  (cytosol)
   Genes: KAS III [AT1G62640] or AT2G04540

21. 3-oxoacyl-[acyl-carrier protein] reductase, chloroplast / 3-ketoacyl-acyl carrier protein reductase, EC 2.3.1.85, 2.3.1.86
   (3R)-3-Hydroxydecanoyl-[acyl-carrier protein] + NADP+ ⇌ 3-Oxodecanoyl-[acp] + NADPH  (cytosol)

22. 3-oxoacyl-[acyl-carrier-protein] synthase III, chloroplast / beta-ketoacyl-ACP synthase III / 3-ketoacyl-acyl carrier protein synthase III (KAS III), EC 2.3.1.179, 2.3.1.180, 2.3.1.85, 2.3.1.86
   Decanoyl-[acp] + Malonyl-[acyl-carrier protein] → 3-Oxododecanoyl-[acp] + CO2_c + Acyl-carrier protein  (cytosol)
   Genes: KAS III [AT1G62640] or AT2G04540

23. 3-oxoacyl-[acyl-carrier protein] reductase, chloroplast / 3-ketoacyl-acyl carrier protein reductase, EC 2.3.1.85, 2.3.1.86
   (R)-3-Hydroxydodecanoyl-[acp] + NADP+ ⇌ 3-Oxododecanoyl-[acp] + NADPH  (cytosol)

24. 3-oxoacyl-[acyl-carrier-protein] synthase III, chloroplast / beta-ketoacyl-ACP synthase III / 3-ketoacyl-acyl carrier protein synthase III (KAS III), EC 2.3.1.179, 2.3.1.180, 2.3.1.85, 2.3.1.86
   Tetradecanoyl-[acp] + Malonyl-[acyl-carrier protein] → 3-Oxohexadecanoyl-[acp] + CO2_c + Acyl-carrier protein  (cytosol)
   Genes: KAS III [AT1G62640] or AT2G04540

25. 3-oxoacyl-[acyl-carrier protein] reductase, chloroplast / 3-ketoacyl-acyl carrier protein reductase, EC 2.3.1.85, 2.3.1.86
   (3R)-3-Hydroxypalmitoyl-[acyl-carrier protein] + NADP+ ⇌ 3-Oxohexadecanoyl-[acp] + NADPH  (cytosol)

26. FAB1 (FATTY ACID BIOSYNTHESIS 1); fatty-acid synthase, EC 2.3.1.179
   Hexadecanoyl-[acp] + Malonyl-[acyl-carrier protein] → 3-Oxostearoyl-[acp] + Acyl-carrier protein + CO2_c  (cytosol)
   Genes: FAB1 [AT1G74960] or AT2G04540

27. 3-oxoacyl-(acyl-carrier protein) reductase, chloroplast / 3-ketoacyl-acyl carrier protein reductase, EC 1.1.1.100
   3-Oxostearoyl-[acp] + NADPH + H+_c → 3-Hydroxyoctadecanoyl-[acp] + NADP+  (cytosol)
   Genes: AT1G24360 or AT1G63380 or AT3G03980 or AT3G04000 or AT4G13180

28. beta-hydroxyacyl-ACP dehydratase, putative, EC 4.2.1.-
   3-Hydroxyoctadecanoyl-[acp] → (2E)-Octadecenoyl-[acp] + H2O_c  (cytosol)
   Genes: AT2G22230 or AT5G10160 or PAS2 [AT5G10480]

29. FATB (FATTY ACYL-ACP THIOESTERASES B); acyl carrier/ acyl-ACP thioesterase, EC 3.1.2.14, 3.1.2.-
   Octanoyl-[acp] + H2O_c → Acyl-carrier protein + Octanoic acid  (cytosol)
   Genes: FATB [AT1G08510]

30. FATB (FATTY ACYL-ACP THIOESTERASES B); acyl carrier/ acyl-ACP thioesterase, EC 3.1.2.14, 3.1.2.-
   Decanoyl-[acp] + H2O_c → Acyl-carrier protein + Decanoic acid  (cytosol)
   Genes: FATB [AT1G08510]

31. FATB (FATTY ACYL-ACP THIOESTERASES B); acyl carrier/ acyl-ACP thioesterase, EC 3.1.2.14, 3.1.2.-
   Tetradecanoyl-[acp] + H2O_c → Acyl-carrier protein + Tetradecanoic acid  (cytosol)
   Genes: FATB [AT1G08510]

32. FATB (FATTY ACYL-ACP THIOESTERASES B); acyl carrier/ acyl-ACP thioesterase, EC 3.1.2.14, 3.1.2.-
   Hexadecenoyl-[acyl-carrier protein] + H2O_c → Acyl-carrier protein + (9Z)-Hexadecenoic acid  (cytosol)
   Genes: FATB [AT1G08510] or FaTA [AT3G25110]

33. FATB (FATTY ACYL-ACP THIOESTERASES B); acyl carrier/ acyl-ACP thioesterase, EC 3.1.2.14, 3.1.2.-
   Octadecanoyl-[acyl-carrier protein] + H2O_c → Acyl-carrier protein + Octadecanoic acid  (cytosol)
   Genes: FATB [AT1G08510] or FaTA [AT3G25110]

34. MOD1 (MOSAIC DEATH 1); enoyl-[acyl-carrier-protein] reductase (NADH)/ oxidoreductase, EC 1.3.1.-
   (2E)-Octadecenoyl-[acp] + NADH + H+_c ⇌ Octadecanoyl-[acyl-carrier protein] + NAD+  (cytosol)
   Genes: MOD1 [AT2G05990] or CER10 [AT3G55360]

35. enoyl-[acyl-carrier protein] reductase [NADH], chloroplast, putative / NADH-dependent enoyl-ACP reductase, putative, EC 2.3.1.86
   Hexadecanoyl-[acp] + NAD+ ⇌ trans-Hexadec-2-enoyl-[acp] + NADH  (cytosol)

36. enoyl-[acyl-carrier protein] reductase [NADH], chloroplast, putative / NADH-dependent enoyl-ACP reductase, putative, EC 2.3.1.86
   Tetradecanoyl-[acp] + NAD+ ⇌ trans-Tetradec-2-enoyl-[acp] + NADH  (cytosol)

37. enoyl-[acyl-carrier protein] reductase [NADH], chloroplast, putative / NADH-dependent enoyl-ACP reductase, putative, EC 2.3.1.86
   Dodecanoyl-[acyl-carrier protein] + NAD+ ⇌ trans-Dodec-2-enoyl-[acp] + NADH  (cytosol)

38. enoyl-[acyl-carrier protein] reductase [NADH], chloroplast, putative / NADH-dependent enoyl-ACP reductase, putative, EC 2.3.1.86
   Decanoyl-[acp] + NAD+ ⇌ trans-Dec-2-enoyl-[acp] + NADH  (cytosol)

39. enoyl-[acyl-carrier protein] reductase [NADH], chloroplast, putative / NADH-dependent enoyl-ACP reductase, putative, EC 2.3.1.86
   Octanoyl-[acp] + NAD+ ⇌ trans-Oct-2-enoyl-[acp] + NADH  (cytosol)

40. enoyl-[acyl-carrier protein] reductase [NADH], chloroplast, putative / NADH-dependent enoyl-ACP reductase, putative, EC 2.3.1.86
   Hexanoyl-[acp] + NAD+ ⇌ trans-Hex-2-enoyl-[acp] + NADH  (cytosol)

41. enoyl-[acyl-carrier protein] reductase [NADH], chloroplast, putative / NADH-dependent enoyl-ACP reductase, putative, EC 2.3.1.86
   Butyryl-[acp] + NAD+ ⇌ But-2-enoyl-[acyl-carrier protein] + NADH  (plastid)

42. crotonoyl-[acyl-carrier-protein] hydratase, EC 4.2.1.58
   (3R)-3-Hydroxybutanoyl-[acyl-carrier protein] ⇌ But-2-enoyl-[acyl-carrier protein] + H2O_p  (plastid)

43. fatty-acid synthase, EC 2.3.1.86
   (R)-3-Hydroxyhexanoyl-[acp] ⇌ trans-Hex-2-enoyl-[acp] + H2O_p  (plastid)
   Genes: NF

44. fatty-acid synthase, EC 2.3.1.85, 4.2.1.58, 4.2.1.59
   (3R)-3-Hydroxyoctanoyl-[acyl-carrier protein] ⇌ trans-Oct-2-enoyl-[acp] + H2O_p  (plastid)

45. fatty-acid synthase, EC 2.3.1.85, 4.2.1.58, 4.2.1.60
   (3R)-3-Hydroxydecanoyl-[acyl-carrier protein] ⇌ trans-Dec-2-enoyl-[acp] + H2O_p  (plastid)

46. fatty-acid synthase, EC 2.3.1.85, 4.2.1.58, 4.2.1.60
   (R)-3-Hydroxydodecanoyl-[acp] ⇌ trans-Dodec-2-enoyl-[acp] + H2O_p  (plastid)

47. fatty-acid synthase, EC 2.3.1.85
   (3R)-3-Hydroxytetradecanoyl-[acyl-carrier protein] ⇌ trans-Tetradec-2-enoyl-[acp] + H2O_p  (plastid)

48. fatty-acid synthase, EC 2.3.1.85
   (3R)-3-Hydroxypalmitoyl-[acyl-carrier protein] ⇌ trans-Hexadec-2-enoyl-[acp] + H2O_p  (plastid)

49. Oleoyl-[acyl-carrier-protein] hydrolase, EC 2.3.1.85
   Hexadecanoyl-[acp] + H2O_p ⇌ Acyl-carrier protein + Hexadecanoic acid_p  (plastid)

50. 3-oxoacyl-[acyl-carrier-protein] synthase III, chloroplast / beta-ketoacyl-ACP synthase III / 3-ketoacyl-acyl carrier protein synthase III (KAS III), EC 2.3.1.179, 2.3.1.180, 2.3.1.38, 2.3.1.85, 2.3.1.86
   Acetyl-CoA + Acyl-carrier protein ⇌ CoA + Acetyl-[acyl-carrier protein]  (plastid)
   Genes: KAS III [AT1G62640] or AT2G04540

51. 3-oxoacyl-[acyl-carrier-protein] synthase III, chloroplast / beta-ketoacyl-ACP synthase III / 3-ketoacyl-acyl carrier protein synthase III (KAS III), EC 2.3.1.179, 2.3.1.180, 2.3.1.85, 2.3.1.86
   Acetyl-[acyl-carrier protein] + Malonyl-[acyl-carrier protein] → Acetoacetyl-[acp] + CO2_p + Acyl-carrier protein  (plastid)
   Genes: KAS III [AT1G62640] or AT2G04540

52. 3-oxoacyl-[acyl-carrier protein] reductase, chloroplast / 3-ketoacyl-acyl carrier protein reductase, EC 2.3.1.85, 2.3.1.86
   (3R)-3-Hydroxybutanoyl-[acyl-carrier protein] + NADP+ ⇌ Acetoacetyl-[acp] + NADPH  (plastid)

53. expressed protein, EC 2.3.1.85, 2.3.1.86
   Malonyl-CoA + Acyl-carrier protein ⇌ CoA + Malonyl-[acyl-carrier protein]  (plastid)

54. 3-oxoacyl-[acyl-carrier-protein] synthase III, chloroplast / beta-ketoacyl-ACP synthase III / 3-ketoacyl-acyl carrier protein synthase III (KAS III), EC 2.3.1.179, 2.3.1.180, 2.3.1.85, 2.3.1.86
   Dodecanoyl-[acyl-carrier protein] + Malonyl-[acyl-carrier protein] → 3-Oxotetradecanoyl-[acp] + CO2_p + Acyl-carrier protein  (plastid)
   Genes: KAS III [AT1G62640] or AT2G04540

55. 3-oxoacyl-[acyl-carrier protein] reductase, chloroplast / 3-ketoacyl-acyl carrier protein reductase, EC 2.3.1.85, 2.3.1.86
   (3R)-3-Hydroxytetradecanoyl-[acyl-carrier protein] + NADP+ ⇌ 3-Oxotetradecanoyl-[acp] + NADPH  (plastid)

56. 3-oxoacyl-[acyl-carrier-protein] synthase III, chloroplast / beta-ketoacyl-ACP synthase III / 3-ketoacyl-acyl carrier protein synthase III (KAS III), EC 2.3.1.179, 2.3.1.180, 2.3.1.85, 2.3.1.86
   Butyryl-[acp] + Malonyl-[acyl-carrier protein] → 3-Oxohexanoyl-[acp] + CO2_p + Acyl-carrier protein  (plastid)
   Genes: KAS III [AT1G62640] or AT2G04540

57. 3-oxoacyl-[acyl-carrier protein] reductase, chloroplast / 3-ketoacyl-acyl carrier protein reductase, EC 2.3.1.85, 2.3.1.86
   (R)-3-Hydroxyhexanoyl-[acp] + NADP+ ⇌ 3-Oxohexanoyl-[acp] + NADPH  (plastid)

58. 3-oxoacyl-[acyl-carrier-protein] synthase III, chloroplast / beta-ketoacyl-ACP synthase III / 3-ketoacyl-acyl carrier protein synthase III (KAS III), EC 2.3.1.179, 2.3.1.180, 2.3.1.85, 2.3.1.86
   Hexanoyl-[acp] + Malonyl-[acyl-carrier protein] → 3-Oxooctanoyl-[acp] + CO2_p + Acyl-carrier protein  (plastid)
   Genes: KAS III [AT1G62640] or AT2G04540

59. 3-oxoacyl-[acyl-carrier protein] reductase, chloroplast / 3-ketoacyl-acyl carrier protein reductase, EC 2.3.1.85, 2.3.1.86
   (3R)-3-Hydroxyoctanoyl-[acyl-carrier protein] + NADP+ ⇌ 3-Oxooctanoyl-[acp] + NADPH  (plastid)

60. 3-oxoacyl-[acyl-carrier-protein] synthase III, chloroplast / beta-ketoacyl-ACP synthase III / 3-ketoacyl-acyl carrier protein synthase III (KAS III), EC 2.3.1.179, 2.3.1.180, 2.3.1.85, 2.3.1.86
   Octanoyl-[acp] + Malonyl-[acyl-carrier protein] → 3-Oxodecanoyl-[acp] + CO2_p + Acyl-carrier protein  (plastid)
   Genes: KAS III [AT1G62640] or AT2G04540

61. 3-oxoacyl-[acyl-carrier protein] reductase, chloroplast / 3-ketoacyl-acyl carrier protein reductase, EC 2.3.1.85, 2.3.1.86
   (3R)-3-Hydroxydecanoyl-[acyl-carrier protein] + NADP+ ⇌ 3-Oxodecanoyl-[acp] + NADPH  (plastid)

62. 3-oxoacyl-[acyl-carrier-protein] synthase III, chloroplast / beta-ketoacyl-ACP synthase III / 3-ketoacyl-acyl carrier protein synthase III (KAS III), EC 2.3.1.179, 2.3.1.180, 2.3.1.85, 2.3.1.86
   Decanoyl-[acp] + Malonyl-[acyl-carrier protein] → 3-Oxododecanoyl-[acp] + CO2_p + Acyl-carrier protein  (plastid)
   Genes: KAS III [AT1G62640] or AT2G04540

63. 3-oxoacyl-[acyl-carrier protein] reductase, chloroplast / 3-ketoacyl-acyl carrier protein reductase, EC 2.3.1.85, 2.3.1.86
   (R)-3-Hydroxydodecanoyl-[acp] + NADP+ ⇌ 3-Oxododecanoyl-[acp] + NADPH  (plastid)

64. 3-oxoacyl-[acyl-carrier-protein] synthase III, chloroplast / beta-ketoacyl-ACP synthase III / 3-ketoacyl-acyl carrier protein synthase III (KAS III), EC 2.3.1.179, 2.3.1.180, 2.3.1.85, 2.3.1.86
   Tetradecanoyl-[acp] + Malonyl-[acyl-carrier protein] → 3-Oxohexadecanoyl-[acp] + CO2_p + Acyl-carrier protein  (plastid)
   Genes: KAS III [AT1G62640] or AT2G04540

65. 3-oxoacyl-[acyl-carrier protein] reductase, chloroplast / 3-ketoacyl-acyl carrier protein reductase, EC 2.3.1.85, 2.3.1.86
   (3R)-3-Hydroxypalmitoyl-[acyl-carrier protein] + NADP+ ⇌ 3-Oxohexadecanoyl-[acp] + NADPH  (plastid)

66. enoyl-[acyl-carrier protein] reductase [NADH], chloroplast, putative / NADH-dependent enoyl-ACP reductase, putative, EC 2.3.1.86
   Hexadecanoyl-[acp] + NAD+ ⇌ trans-Hexadec-2-enoyl-[acp] + NADH  (plastid)

67. enoyl-[acyl-carrier protein] reductase [NADH], chloroplast, putative / NADH-dependent enoyl-ACP reductase, putative, EC 2.3.1.86
   Tetradecanoyl-[acp] + NAD+ ⇌ trans-Tetradec-2-enoyl-[acp] + NADH  (plastid)

68. enoyl-[acyl-carrier protein] reductase [NADH], chloroplast, putative / NADH-dependent enoyl-ACP reductase, putative, EC 2.3.1.86
   Dodecanoyl-[acyl-carrier protein] + NAD+ ⇌ trans-Dodec-2-enoyl-[acp] + NADH  (plastid)

69. enoyl-[acyl-carrier protein] reductase [NADH], chloroplast, putative / NADH-dependent enoyl-ACP reductase, putative, EC 2.3.1.86
   Decanoyl-[acp] + NAD+ ⇌ trans-Dec-2-enoyl-[acp] + NADH  (plastid)

70. enoyl-[acyl-carrier protein] reductase [NADH], chloroplast, putative / NADH-dependent enoyl-ACP reductase, putative, EC 2.3.1.86
   Octanoyl-[acp] + NAD+ ⇌ trans-Oct-2-enoyl-[acp] + NADH  (plastid)

71. enoyl-[acyl-carrier protein] reductase [NADH], chloroplast, putative / NADH-dependent enoyl-ACP reductase, putative, EC 2.3.1.86
   Hexanoyl-[acp] + NAD+ ⇌ trans-Hex-2-enoyl-[acp] + NADH  (plastid)

72. acyl-(acyl-carrier-protein) desaturase, putative / stearoyl-ACP desaturase, putative, EC 1.14.19.2
   Hexadecanoyl-[acp] + Reduced acceptor + Oxygen_c → Hexadecenoyl-[acyl-carrier protein] + Acceptor + 2 H2O_c  (cytosol)
   Genes: FTM1 [AT1G43800] or AT3G02610 or AT3G02620 or AT3G02630 or AT5G16230 or AT5G16240